One subsystem of Model Exported from COBRA Toolbox (emilpaulitz/PCM), a genome-scale metabolic model of an organism or community that the file does not name: 6 reactions and 1 gene.

reaction | equation | compartment | EC | gene rule | PMID
dimethylallyl-diphosphate:ADP dimethylallyltransferase | Adenosine 5-diphosphate + 3 H+, proton + Dimethylallyl_diphosphate → Diphosphate, Pyrophosphate + N6-Prenyladenosine 5'-diphosphate | chloroplast | 2.5.1.112 | ATTsu_0_1G33140 | -
isopentenyladenosine-5'-diphosphate,NADPH---hemoprotein reductase:oxygen oxidoreductase (trans-zeatin-riboside-diphosphate-forming) | O2, oxygen + H+, proton + [Reduced NADPH---hemoprotein reductase] + N6-Prenyladenosine 5'-diphosphate ⇌ H2O, water + [Oxidized NADPH---hemoprotein reductase] + trans-Zeatin riboside diphosphate | chloroplast | 1.14.13.- | - | -
trans-Zeatin riboside diphosphate dephosphorylation | H2O, water + trans-Zeatin riboside diphosphate ⇌ Orthophosphate + 2 H+, proton + trans-Zeatin riboside monophosphate | chloroplast | - | - | -
dimethylallyl-diphosphate:ATP dimethylallyltransferase | Adenosine 5-triphosphate + 4 H+, proton + Dimethylallyl_diphosphate → Diphosphate, Pyrophosphate + N6-Prenyladenosine 5'-triphosphate | chloroplast | 2.5.1.112 | ATTsu_0_1G33140 | -
trans-Zeatin riboside monophosphate dephosphorylation | H2O, water + trans-Zeatin riboside monophosphate ⇌ Orthophosphate + 2 H+, proton + trans-Zeatin riboside | chloroplast | - | - | -
trans-zeatin riboside transporter, precursor for zeatin/cytokininin production | trans-Zeatin riboside [chloroplast] → trans-Zeatin riboside [cytosol] | several | - | - | -

Subsystem: cytokinin biosynthesis